SRR9220012.asm1 (Gibbons-Lab/2021_microbiome_course_data): Lysine metabolism
Organism: an organism or community that the file does not name
11 reactions and 11 genes.
The model file names no subsystems; reactions are grouped by the subsystem or pathway that their identifiers have in BiGG, VMH, KEGG or MetaCyc, so a group may be only a fragment of its pathway.

- 5-Aminopentanoate + 2-Oxoglutarate <-> L-Glutamate + 5-Oxopentanoate in the cytosol. 5-aminopentanoate:2-oxoglutarate aminotransferase (EC 2.6.1.48), encoded by k141_20_7.
- H2O + NAD+ + 5-Oxopentanoate <-> Glutarate + 2 H+ + NADH in the cytosol. Glutarate-semialdehyde:NAD+ oxidoreductase (EC 1.2.1.20), encoded by k141_20_6 or k141_43_22.
- ATP + CoA + Glutarate -> ADP + Glutaryl-CoA mitochondria + Phosphate in the cytosol. Glutaryl-CoA synthetase (EC 6.2.1.6), encoded by k141_49_126.
- S-Glutaryldihydrolipoamide + CoA <-> Dihydrolipoamide + Glutaryl-CoA mitochondria in the cytosol. Glutaryl CoAdihydrolipoamide S succinyltransferase (EC 2.3.1.61), encoded by k141_49_123 or k141_49_124.
- FAD + Glutaryl-CoA mitochondria + H+ -> Crotonoyl-CoA + CO2 + FADH2 in the cytosol. Glutaryl-CoA dehydrogenase (citosol) (EC 1.3.8.6, 1.3.99.7), encoded by k141_85_6.
- 2-Oxoglutarate + Glutarate + O2 -> (S)-2-Hydroxyglutarate + CO2 + Succinate in the cytosol. Glutarate hydroxylase, encoded by k141_20_4.
- L-Lysine <-> D-Lysine in the cytosol. Lysine racemase (EC 5.1.1.5, 5.1.1.9), encoded by k141_52_47.
- FAD + H2O + D-Lysine -> 6-Amino-2-oxohexanoate + FADH2 + Ammonium in the cytosol. D Amino acid dehydrogenase, encoded by k141_23_17.
- 2-Oxoglutarate + D-Lysine <-> 6-Amino-2-oxohexanoate + D-Glutamate in the cytosol. D Lysine2 oxoglutarate aminotransferase, encoded by k141_52_48.
- D-Lysine + Pyruvate <-> 6-Amino-2-oxohexanoate + D-Alanine in the cytosol. D Lysinepyruvate aminotransferase, encoded by k141_52_48.
- 2 Oxoadipate + H+ + Lipoamide -> S-Glutaryldihydrolipoamide + CO2 in the cytosol. 2 Oxoadipatelipoamde 2 oxidoreductase decarboxylating and acceptor succinylating (EC 1.2.4.2), encoded by k141_49_124.

Genes: k141_20_7, k141_23_17, k141_52_48, k141_49_126, k141_49_123, k141_49_124, k141_20_4, k141_85_6, k141_52_47, k141_20_6, k141_43_22